One subsystem of AGORA2 Bacillus cereus LCT BC244, a genome-scale metabolic model of Bacillus cereus LCT BC244, version 2.01: 45 reactions and 66 genes.

1. (S)-2-methylbutanoyl-CoA:enzyme N6-(dihydrolipoyl)lysine S-(2-methylbutanoyl)transferase, EC 2.3.1.168
   2-methylbutanoyl-CoA(4-) + dihydrolipoamide <=> S-(2-Methylbutanoyl)-dihydrolipoamide + CoA  (cytosol)
   Genes: UWI_RS0104290
   MetaNetX MNXR80058

2. 3-methylbutanoyl-CoA:enzyme N6-(dihydrolipoyl)lysine, EC 2.3.1.168
   dihydrolipoamide + Isovaleryl-CoA <=> S-(2-Methylbutanoyl)-dihydrolipoamide + CoA  (cytosol)
   Genes: UWI_RS0104290
   MetaNetX MNXR80105

3. LPAMMBT2, EC 1.2.4.4
   2-Methyl-1-hydroxybutyl-TPP + lipoamide <=> S-(2-Methylbutanoyl)-dihydrolipoamide + Thiamine diphosphate  (cytosol)
   Genes: UWI_RS0104280 and UWI_RS0104285
   MetaNetX MNXR80309

4. Branched-chain alpha-keto acid dehydrogenase, E1 component, beta subunit (EC 1.2.4.4)
   3-methyl-2-oxobutanoate + H+ + Thiamine diphosphate => 2-Methyl-1-hydroxypropyl-TPP + CO2  (cytosol)
   Genes: UWI_RS0104280 and UWI_RS0104285
   MetaNetX MNXR75110

5. LPAMMPT, EC 1.2.4.4
   2-Methyl-1-hydroxypropyl-TPP + lipoamide <=> S-(2-Methylpropanoyl)-dihydrolipoamide + Thiamine diphosphate  (cytosol)
   Genes: UWI_RS0104285 and UWI_RS0104280
   MetaNetX MNXR80306

6. 2-methylpropanoyl-coa[c]:enzyme N6-(dihydrolipoyl)lysine, EC 2.3.1.168
   dihydrolipoamide + isobutyryl-CoA(4-) <=> S-(2-Methylpropanoyl)-dihydrolipoamide + CoA  (cytosol)
   Genes: UWI_RS0104290
   MetaNetX MNXR79575

7. 3 methyl 2 oxopentanoate decarboxylase, EC 1.2.4.4
   3-methyl-2-oxopentanoate + H+ + Thiamine diphosphate => 2-Methyl-1-hydroxybutyl-TPP + CO2  (cytosol)
   Genes: UWI_RS0104285 and UWI_RS0104280
   MetaNetX MNXR80308

8. 4-methyl-2-oxopentanoate decarboxylase, EC 1.2.4.4
   4-methyl-2-oxopentanoate + H+ + Thiamine diphosphate => 3-Methyl-1-hydroxybutyl-TPP + CO2  (cytosol)
   Genes: UWI_RS0104280 and UWI_RS0104285
   MetaNetX MNXR75112

9. LPAMMBT, EC 1.2.4.4
   3-Methyl-1-hydroxybutyl-TPP + lipoamide <=> S-(3-Methylbutanoyl)-dihydrolipoamide + Thiamine diphosphate  (cytosol)
   Genes: UWI_RS0104280 and UWI_RS0104285
   MetaNetX MNXR80307

10. (S)-2-Aceto-2-hydroxybutanoate pyruvate-lyase (carboxylating), EC 2.2.1.6
   2-Oxobutanoate + Hydroxy ethyl Thiamin diphosphate <=> (S)-2-Aceto-2-hydroxybutanoate + Thiamine diphosphate  (cytosol)
   Genes: 1163722.3.2941_7.peg or 1163722.3.2942_6.peg or 1163722.3.3332_7.peg or 1163722.3.3333_6.peg
   MetaNetX MNXR79679

11. (S)-2-Aceto-2-hydroxybutanoate isomerase, EC 1.1.1.86, 5.4.99.3
   (S)-2-Aceto-2-hydroxybutanoate <=> (R)-3-Hydroxy-3-methyl-2-oxopentanoate  (cytosol)
   Genes: (WP_001151736.1 or UWI_RS0117200 or WP_000861157.1 or UWI_RS0115245) or (UWI_RS0115245 or WP_000861157.1 or UWI_RS0117200 or WP_001151736.1)
   MetaNetX MNXR76597

12. (R)-2,3-Dihydroxy-3-methylpentanoate:NADP+ oxidoreductase, EC 1.1.1.86
   (R)-2,3-Dihydroxy-3-methylpentanoate + NADP+ <=> (R)-3-Hydroxy-3-methyl-2-oxopentanoate + H+ + NADPH  (cytosol)
   Genes: (WP_001151736.1 or UWI_RS0117200 or UWI_RS0115245 or WP_000861157.1) or (UWI_RS0115245 or WP_000861157.1 or UWI_RS0117200 or WP_001151736.1)
   MetaNetX MNXR83171

13. ketol-acid reductoisomerase (2-Acetolactate), EC 1.1.1.86
   (S)-2-Aceto-2-hydroxybutanoate + H+ + NADPH <=> (R)-2,3-Dihydroxy-3-methylpentanoate + NADP+  (cytosol)
   Genes: 1163722.3.2940.peg or 1163722.3.3331.peg

14. Dihydroxy-acid dehydratase (2,3-dihydroxy-3-methylpentanoate), EC 4.2.1.9
   (R)-2,3-Dihydroxy-3-methylpentanoate => 3-methyl-2-oxopentanoate + H2O  (cytosol)
   Genes: 1163722.3.2939.peg
   MetaNetX MNXR79704

15. Isoleucine Transaminase, EC 2.6.1.42
   2-Oxoglutarate + L-isoleucine <=> 3-methyl-2-oxopentanoate + L-glutamate  (cytosol)
   Genes: 1163722.3.2943_18.peg or 1163722.3.3334_18.peg
   Rhea 24804; KEGG R02199; MetaNetX MNXR96228

16. Leucine Transaminase, EC 2.6.1.42, 2.6.1.6, 2.6.1.67
   2-Oxoglutarate + L-leucine <=> 4-methyl-2-oxopentanoate + L-glutamate  (cytosol)
   Genes: 1163722.3.2943_18.peg or 1163722.3.3334_18.peg
   Rhea 18324; KEGG R01090; MetaNetX MNXR96229

17. Valine Transaminase, EC 2.6.1.42, 2.6.1.6
   2-Oxoglutarate + L-valine <=> 3-methyl-2-oxobutanoate + L-glutamate  (cytosol)
   Genes: 1163722.3.2943_18.peg or 1163722.3.3334_18.peg
   KEGG R01214; MetaNetX MNXR96230

18. 3-methyl-2-oxobutanoate synthase, EC 2.3.3.13, 4.1.3.12
   3-Carboxy-3-hydroxy-4-methylpentanoate + CoA + H+ <=> 3-methyl-2-oxobutanoate + Acetyl-CoA + H2O  (cytosol)
   Genes: 1163722.3.3330.peg
   MetaNetX MNXR3135

19. pyruvatethiamin diphosphate acetaldehydetransferase, EC 2.2.1.6
   H+ + Pyruvate + Thiamine diphosphate => CO2 + Hydroxy ethyl Thiamin diphosphate  (cytosol)
   Genes: (UWI_RS0109325 or UWI_RS0112275) or ((UWI_RS0117210 or UWI_RS0115255) and (UWI_RS0117205 or UWI_RS0115250 or WP_000822948.1)) or UWI_RS0119890 or (UWI_RS0105305 and UWI_RS0105300) or (WP_000103518.1 or WP_000019906.1 or WP_000437840.1 or WP_000095855.1) or (UWI_RS0109325 or UWI_RS0112275)
   MetaNetX MNXR73600

20. 2-Acetolactate pyruvate-lyase (carboxylating), EC 2.2.1.6
   (S)-2-Acetolactate + Thiamine diphosphate <=> Hydroxy ethyl Thiamin diphosphate + Pyruvate  (cytosol)
   Genes: 1163722.3.2941_7.peg or 1163722.3.2942_6.peg or 1163722.3.3332_7.peg or 1163722.3.3333_6.peg
   MetaNetX MNXR70454

21. acetolactate synthase, EC 2.2.1.6
   H+ + 2 Pyruvate => (S)-2-Acetolactate + CO2  (cytosol)
   Genes: WP_000103518.1 or WP_000019906.1 or WP_000095855.1 or WP_000437840.1
   MetaNetX MNXR68259

22. (S)-2-Acetolactate isomerase, EC 5.4.99.3, 1.1.1.86
   (S)-2-Acetolactate <=> 2-Oxo-3-hydroxyisovalerate  (cytosol)
   Genes: 1163722.3.2940.peg or 1163722.3.3331.peg
   MetaNetX MNXR74397

23. ketol-acid reductoisomerase (2,3-dihydroxy-3-methylbutanoate), EC 1.1.1.86
   (R)-2,3-Dihydroxy-3-methylbutanoate + NADP+ <=> 2-Oxo-3-hydroxyisovalerate + H+ + NADPH  (cytosol)
   Genes: 1163722.3.2940.peg or 1163722.3.3331.peg
   MetaNetX MNXR74267

24. ketol-acid reductoisomerase (2,3-dihydroxy-3-methylbutanoate), EC 1.1.1.86
   (R)-2,3-Dihydroxy-3-methylbutanoate + NADP+ <=> (S)-2-Acetolactate + H+ + NADPH  (cytosol)
   Genes: 1163722.3.2940.peg or 1163722.3.3331.peg
   MetaNetX MNXR69294

25. Lipoamide synthase, EC 1.2.4.1
   S-Acetyldihydrolipoamide + Thiamine diphosphate => Hydroxy ethyl Thiamin diphosphate + lipoamide  (cytosol)
   Genes: UWI_RS0105300 and UWI_RS0105305
   MetaNetX MNXR79609

26. 3-hydroxyisobutyryl-CoA hydrolase, EC 3.1.2.4
   (S)-3-Hydroxyisobutyryl-CoA + H2O => 3-hydroxy-2-methylpropanoate + CoA + H+  (cytosol)
   Genes: (UWI_RS0112885 or WP_000134901.1) or (WP_000134901.1 or UWI_RS0112885)
   MetaNetX MNXR32754

27. 3 hydroxyisobutyrate dehydrogenase, EC 1.1.1.31
   3-hydroxy-2-methylpropanoate + NAD+ => 2-methyl-3-oxopropanoate + H+ + NADH  (cytosol)
   Genes: (WP_000719437.1 or UWI_RS0112900) or (UWI_RS0123465 or WP_000486352.1) or (UWI_RS0112900 or WP_000719437.1)
   MetaNetX MNXR2960

28. methylmalonate-semialdehyde dehydrogenase, EC 1.2.1.27
   2-methyl-3-oxopropanoate + CoA + NAD+ => CO2 + NADH + Propanoyl-CoA  (cytosol)
   Genes: UWI_RS0112895
   MetaNetX MNXR3609

29. (S)-2-methylbutanoyl-CoA:oxygen 2,3-oxidoreductase, EC 1.3.8.1
   2 2-methylbutanoyl-CoA(4-) + O2 => 2 2-methylcrotonoyl-CoA(4-) + 2 H2O  (cytosol)
   Genes: UWI_RS0112905 or UWI_RS0123480 or UWI_RS0121825 or UWI_RS0126575 or UWI_RS0109455 or UWI_RS0121830
   MetaNetX MNXR79601

30. 3-Methylbutanoyl-CoA:(acceptor) 2,3-oxidoreductase, EC 1.3.8.4
   FAD + Isovaleryl-CoA <=> 3-methylbut-2-enoyl-CoA(4-) + FADH2  (cytosol)
   Genes: UWI_RS0112155
   MetaNetX MNXR81484

31. Methylcrotonyl-CoA carboxylase, EC 6.4.1.4
   3-methylbut-2-enoyl-CoA(4-) + ATP + Bicarbonate <=> trans-3-methylglutaconyl-CoA(5-) + ADP + H+ + phosphate  (cytosol)
   Genes: UWI_RS0112150 and UWI_RS0112130
   MetaNetX MNXR3438

32. (S)-3-Hydroxy-3-methylglutaryl-CoA hydro-lyase, EC 4.2.1.18
   Hydroxymethylglutaryl-CoA <=> trans-3-methylglutaconyl-CoA(5-) + H2O  (cytosol)
   Genes: UWI_RS0112135 or UWI_RS0112135
   MetaNetX MNXR3519

33. acyl-CoA dehydrogenase (Isobutiryl-CoA), EC 1.3.8.1
   2 isobutyryl-CoA(4-) + O2 => 2 2-Methylprop-2-enoyl-CoA + 2 H2O  (cytosol)
   Genes: UWI_RS0126575 or UWI_RS0109455 or UWI_RS0121830 or UWI_RS0112905 or UWI_RS0123480 or UWI_RS0121825
   MetaNetX MNXR428

34. (2S)-alpha-Leucine 2,3-aminomutase
   L-leucine <=> (3R)-beta-Leucine  (cytosol)
   Genes: UWI_RS0100610 or WP_000657805.1 or WP_000616746.1

35. dihydroxy-acid dehydratase (2,3-dihydroxy-3-methylbutanoate), EC 4.2.1.9
   (R)-2,3-Dihydroxy-3-methylbutanoate => 3-methyl-2-oxobutanoate + H2O  (cytosol)
   Genes: 1163722.3.2939.peg
   MetaNetX MNXR68691

36. (2R,3S)-3-methylmalate:NAD+ oxidoreductase
   D-erythro-3-Methylmalate + NAD+ => 2-Oxobutanoate + CO2 + NADH  (cytosol)
   Genes: 1163722.3.3329.peg

37. 3-isopropylmalate dehydrogenase (EC 1.1.1.85)
   3-Carboxy-2-hydroxy-4-methylpentanoate + NAD+ <=> 3-Carboxy-4-methyl-2-oxopentanoate + H+ + NADH  (cytosol)
   Genes: 1163722.3.3329.peg
   MetaNetX MNXR3132

38. 2-Oxo-4-methyl-3-carboxypentanoate decarboxylation, EC 1.1.1.85
   3-Carboxy-4-methyl-2-oxopentanoate + H+ => 4-methyl-2-oxopentanoate + CO2  (cytosol)
   MetaNetX MNXR3962

39. 3-isopropylmalate dehydratase, EC 4.2.1.33
   3-Carboxy-2-hydroxy-4-methylpentanoate <=> 2-Isopropylmaleate + H2O  (cytosol)
   Genes: 1163722.3.3327_16.peg or 1163722.3.3328_15.peg
   MetaNetX MNXR3134

40. 2-isopropylmalate hydratase, EC 4.2.1.33
   2-Isopropylmaleate + H2O <=> 3-Carboxy-3-hydroxy-4-methylpentanoate  (cytosol)
   Genes: 1163722.3.3327_16.peg or 1163722.3.3328_15.peg
   MetaNetX MNXR3133

41. L-leucine:NAD+ oxidoreductase(deaminating) irreversible
   H2O + L-leucine + NAD+ => 4-methyl-2-oxopentanoate + H+ + NADH + Ammonium  (cytosol)
   Genes: UWI_RS0104265 or WP_001162675.1

42. ile-L[c]:nad[c]+ oxidoreductase(deaminating) irreversible
   H2O + L-isoleucine + NAD+ => 3-methyl-2-oxopentanoate + H+ + NADH + Ammonium  (cytosol)
   Genes: WP_001162675.1 or UWI_RS0104265

43. 2-Methylacetyl-CoA thiolase, EC 2.3.1.16
   2-methylacetoacetyl-CoA(4-) + CoA => Acetyl-CoA + Propanoyl-CoA  (cytosol)
   Genes: UWI_RS0121815 or (UWI_RS0105020 or UWI_RS0107150 or UWI_RS0123470)
   MetaNetX MNXR342

44. (2R,3S)-2-methylmalyl-CoA hydro-lyase (2-methylfumaryl-CoA-forming)
   L-erythro-3-Methylmalyl-CoA <=> H2O + H+ + Mesaconyl-CoA  (cytosol)
   Genes: WP_000219484.1 or WP_000911295.1 or WP_000454170.1 or UWI_RS0102445 or WP_000025011.1 or WP_000914178.1

45. methylmalonate-semialdehyde dehydrogenase (malonic semialdehyde), EC 1.2.1.27
   CoA + 3-oxopropanoate + NAD+ => Acetyl-CoA + CO2 + NADH  (cytosol)
   Genes: UWI_RS0112895
   MetaNetX MNXR3607

Subsystem: Valine, leucine, and isoleucine metabolism